Betaproteobacteria_bacterium (AuReMe/HoloInteract): D-galacturonate degradation I
Organism: Betaproteobacteria bacterium
3 reactions and 3 genes.

- D-altronate -> H2O + 2-dehydro-3-deoxy-D-gluconate in the cytosol. altronate dehydratase, encoded by IPN24_12150.
- aldehydo-D-galacturonate <-> D-tagaturonate in the cytosol. glucuronate isomerase, encoded by IPN24_00670.
- 2-dehydro-3-deoxy-D-gluconate 6-phosphate -> D-glyceraldehyde 3-phosphate + pyruvate in the cytosol. bifunctional 4-hydroxy-2-oxoglutarate aldolase/2-dehydro-3-deoxy-phosphogluconate aldolase, encoded by IPN24_15565.